Organism: Homo sapiens
Category: Metabolite Pathway / Metabolic

Description
A triglyceride (TG, triacylglycerol, TAG, or triacylglyceride) is an ester derived from glycerol and three fatty acids. Triglycerides are the main constituents of body fat in humans and other animals, as well as vegetable fat. They are also present in the blood to enable the bidirectional transference of adipose fat and blood glucose from the liver, and are a major component of human skin oils. (Wikipedia) De novo biosynthesis of triglycerides is also known as the phosphatidic acid pathway, and it is mainly associated with the liver and adipose tissue. All membrane-localized enzymes are coloured dark green in the image. First, dihydroxyacetone phosphate (or glycerone phosphate) from glycolysis is used by the cytosolic enzyme glycerol-3-phosphate dehydrogenase [NAD(+)] to synthesize sn-glycerol 3-phosphate. Second, the mitochondrial outer membrane enzyme glycerol-3-phosphate acyltransferase esterifies an acyl-group to the sn-1 position of sn-glycerol 3-phosphate to form 1-acyl-sn-glycerol 3-phosphate (lysophosphatidic acid or LPA). The next three steps are localized to the endoplasmic reticulum membrane. The enzyme 1-acyl-sn-glycerol-3-phosphate acyltransferase converts LPA into phosphatidic acid (1,2-diacyl-sn-glycerol 3-phosphate) by esterifying an acyl-group to the sn-2 position of the glycerol backbone. Next, magnesium-dependent phosphatidate phosphatase catalyzes the conversion of phosphatidic acid into diacylglycerol. Last, the enzyme diacylglycerol O-acyltransferase synthesizes triacylglycerol from diacylglycerol and a fatty acyl-CoA.

Reactions
1. NADH + Dihydroxyacetone phosphate + Hydrogen Ion => NAD + Glycerol 3-phosphate; catalyst: Glycerol-3-phosphate dehydrogenase [NAD(+)], cytoplasmic (GPD1)
2. Stearoyl-CoA + Glycerol 3-phosphate => Coenzyme A + LPA(18:0/0:0); catalyst: Glycerol-3-phosphate acyltransferase 1, mitochondrial (GPAM)
3. Osbondoyl-CoA + LPA(18:0/0:0) => Coenzyme A + PA(18:0/22:5(4Z,7Z,10Z,13Z,16Z)); catalyst: 1-acyl-sn-glycerol-3-phosphate acyltransferase alpha (AGPAT1)
4. Water + PA(18:0/22:5(4Z,7Z,10Z,13Z,16Z)) => Phosphate + DG(18:0/22:5(4Z,7Z,10Z,13Z,16Z)/0:0); catalyst: Phosphatidate phosphatase LPIN1 (LPIN1)
5. Tetracosanoyl-CoA + DG(18:0/22:5(4Z,7Z,10Z,13Z,16Z)/0:0) => Coenzyme A + TG(18:0/22:5(4Z,7Z,10Z,13Z,16Z)/24:0); catalyst: Diacylglycerol O-acyltransferase 1 (DGAT1)

Linked pathways
Glycolysis via Dihydroxyacetone phosphate

Proteins
Glycerol-3-phosphate acyltransferase 1, mitochondrial (GPAM, Q9HCL2); Glycerol-3-phosphate dehydrogenase [NAD(+)], cytoplasmic (GPD1, P21695); 1-acyl-sn-glycerol-3-phosphate acyltransferase alpha (AGPAT1, Q99943); Diacylglycerol O-acyltransferase 1 (DGAT1, O75907); Phosphatidate phosphatase LPIN1 (LPIN1, Q14693)

Metabolites
Coenzyme A; DG(18:0/22:5(4Z,7Z,10Z,13Z,16Z)/0:0); Dihydroxyacetone phosphate; Glycerol 3-phosphate; Hydrogen Ion; LPA(18:0/0:0); NAD; NADH; Osbondoyl-CoA; PA(18:0/22:5(4Z,7Z,10Z,13Z,16Z)); Phosphate; Stearoyl-CoA; TG(18:0/22:5(4Z,7Z,10Z,13Z,16Z)/24:0); Tetracosanoyl-CoA; Water

References
PMID 18238778, PMID 21873652, PMID 16214399, PMID 8944226, PMID 24549054, PMID 7772607, PMID 14702039, PMID 17974005

Pathway: De Novo Triacylglycerol Biosynthesis TG(18:0/22:5(4Z,7Z,10Z,13Z,16Z)/24:0) (SMP0018698, PW019573)